1314.999 (emmamglass/PATHGENN): Transport
Organism: Streptococcus pyogenes
24 reactions.
The model file names no subsystems; reactions are grouped by the subsystem or pathway that their identifiers have in BiGG, VMH, KEGG or MetaCyc, so a group may be only a fragment of its pathway.

reaction | equation | compartment | EC | gene rule | PMID
rxn09307_c: L-threonine transport via diffusion (extracellular to periplasm) | L-Threonine [extracellular] -> L-Threonine [cytosol] | several | - | - | -
rxn08856_c: L-lysine transport via diffusion (extracellular to periplasm) | L-Lysine [extracellular] -> L-Lysine [cytosol] | several | - | - | -
rxn08920_c: L-methionine transport via diffusion (extracellular to periplasm) | L-Methionine [extracellular] -> L-Methionine [cytosol] | several | - | - | -
rxn08661_c: glycine transport in via sodium symport (periplasm) | Glycine [extracellular] + Na+ [extracellular] -> Na+ [cytosol] + Glycine [cytosol] | several | - | - | -
rxn05245_c: Trans-Rxnbwi-115362.Ce.Maizeexp.Val_Val | L-Valine [extracellular] -> L-Valine [cytosol] | several | - | - | -
rxn08786_c: L-leucine transport via diffusion (extracellular to periplasm) | L-Leucine [extracellular] -> L-Leucine [cytosol] | several | - | - | -
rxn08186_c: calcium (Ca+2) transport via diffusion (extracellular to periplasm) | Ca2+ [extracellular] -> Ca2+ [cytosol] | several | - | - | -
rxn09865_c: aspartate-glutamate peroxisomal shuttle | L-Glutamate [extracellular] + L-Aspartate [extracellular] -> L-Glutamate [cytosol] + L-Aspartate [cytosol] | several | - | - | -
rxn05220_c: Trans-Rxnbwi-115362.Ce.Maizeexp.Asn_Asn | L-Asparagine [extracellular] -> L-Asparagine [cytosol] | several | - | - | -
rxn09118_c: L-phenylalanine transport via diffusion (extracellular to periplasm) | L-Phenylalanine [extracellular] -> L-Phenylalanine [cytosol] | several | - | - | -
rxn08241_c: cobalt (Co+2) transport via diffusion (extracellular to periplasm) | Co2+ [extracellular] -> Co2+ [cytosol] | several | - | - | -
rxn05222_c: tryptophan uptake | L-Tryptophan [extracellular] -> L-Tryptophan [cytosol] | several | - | - | -
rxn08234_c: chloride (Cl-1) transport via diffusion (extracellular to periplasm) | Cl- [extracellular] -> Cl- [cytosol] | several | - | - | -
rxn09193_c: L-proline transport via diffusion (extracellular to periplasm) | L-Proline [extracellular] -> L-Proline [cytosol] | several | - | - | -
rxn09248_c: L-serine transport via diffusion (extracellular to periplasm) | L-Serine [extracellular] -> L-Serine [cytosol] | several | - | - | -
rxn08617_c: glucose transport via diffusion (extracellular to periplasm) | D-Glucose [extracellular] -> D-Glucose [cytosol] | several | - | - | -
rxn08721_c: L-histidine transport via diffusion (extracellular to periplasm) | L-Histidine [extracellular] -> L-Histidine [cytosol] | several | - | - | -
rxn09339_c: L-tyrosine transport via diffusion (extracellular to periplasm) | L-Tyrosine [extracellular] -> L-Tyrosine [cytosol] | several | - | - | -
rxn08284_c: L-cysteine transport via diffusion (extracellular to periplasm) | L-Cysteine [extracellular] -> L-Cysteine [cytosol] | several | - | - | -
rxn05616_c: magnesium transport in/out via permease (no H+) | Mg [extracellular] -> Mg [cytosol] | several | 1.A.35.-.- | - | -
rxn08747_c: L-isoleucine transport via diffusion (extracellular to periplasm) | L-Isoleucine [extracellular] -> L-Isoleucine [cytosol] | several | - | - | -
rxn27379_c: sodium independent glutamine/arginine exchange | L-Arginine [extracellular] + L-Glutamine [extracellular] -> L-Arginine [cytosol] + L-Glutamine [cytosol] | several | - | - | -
rxn08947_c: manganese transport in via permease (no H+) | Mn2+ [extracellular] -> Mn2+ [cytosol] | several | - | - | -
rxn05206_c: Potassium uptake | K+ [extracellular] -> K+ [cytosol] | several | 1.A.1.-.- | - | -